Thiamine metabolism in an organism or community that the file does not name
Subsystem of Rhodobacter_fbamdl_KBase_model (kbaseapps/FBAFileUtil), a genome-scale metabolic model of an organism or community that the file does not name. It holds 4 reactions and 5 genes.
The model file names no subsystems; reactions are grouped by the subsystem or pathway that their identifiers have in BiGG, VMH, KEGG or MetaCyc, so a group may be only a fragment of its pathway.

1. 1-Deoxy-D-xylulose-5-phosphate pyruvate-lyase (carboxylating), EC 2.2.1.7
   Glyceraldehyde3-phosphate + H+ + Pyruvate -> 1-deoxy-D-xylulose5-phosphate + CO2  (cytosol_0)
   Genes: RSP_1134 or RSP_0254

2. ATP:thiamin pyrophosphotransferase, EC 2.7.6.2
   ATP + Thiamin <-> AMP + TPP  (cytosol_0)
   Genes: RSP_0363

3. ATP:4-methyl-5-(2-hydroxyethyl)-thiazole 2-phosphotransferase, EC 2.7.1.50
   ATP + 4-Methyl-5--2-hydroxyethyl-thiazole <-> ADP + 4-Methyl-5--2-phosphoethyl-thiazole  (cytosol_0)
   Genes: RSP_0649

4. 2-Methyl-4-amino-5-hydroxymethylpyrimidine-diphosphate:4-methyl-5-, EC 2.5.1.3
   H+ + 4-Amino-2-methyl-5-diphosphomethylpyrimidine + 4-Methyl-5--2-phosphoethyl-thiazole <-> Thiamine phosphate + PPi  (cytosol_0)
   Genes: RSP_0648